One subsystem of KBase model GCF_000590925.1, a genome-scale metabolic model of Roseicyclus elongatus DSM 19469: 5 reactions and 8 genes.
The model file names no subsystems; reactions are grouped by the subsystem or pathway that their identifiers have in BiGG, VMH, KEGG or MetaCyc, so a group may be only a fragment of its pathway.

- NAD + CoA + 3-Oxo-2-methylpropanoate <-> NADH + CO2 + Propionyl-CoA in the cytosol. 2-Methyl-3-oxopropanoate:NAD+ oxidoreductase (CoA-propanoylating) (EC 1.2.1.27), encoded by ROSELON_RS14505.
- Phosphate + Propionyl-CoA <-> CoA + Propionyl phosphate in the cytosol. propanoyl-CoA:phosphate propanoyltransferase (EC 2.3.1.-, 2.3.1.222, 2.3.1.8), encoded by ROSELON_RS14970.
- ATP + CoA + Propionate <-> ADP + Phosphate + Propionyl-CoA in the cytosol. Propanoate:CoA ligase (ADP-forming) (EC 6.2.1.13), encoded by ROSELON_RS02690 and ROSELON_RS15720 and ROSELON_RS16980 and ROSELON_RS13730 and ROSELON_RS10300 and ROSELON_RS09550.
- PPi + Propionyladenylate -> ATP + Propionate in the cytosol. ATP:propanoate adenylyltransferase (EC 6.2.1.1, 6.2.1.17), encoded by ROSELON_RS02690 and ROSELON_RS15720 and ROSELON_RS16980 and ROSELON_RS13730 and ROSELON_RS10300 and ROSELON_RS09550.
- CoA + Propionyladenylate -> AMP + H+ + Propionyl-CoA in the cytosol. Propionyladenylate:CoA propionyltransferase (EC 6.2.1.1, 6.2.1.17), encoded by ROSELON_RS02690 and ROSELON_RS15720 and ROSELON_RS16980 and ROSELON_RS13730 and ROSELON_RS10300 and ROSELON_RS09550.

Subsystem: Propanoate metabolism